Gut microbiome atlas model msp_0700: Streptomycin biosynthesis
Organism: Megasphaera sp. ASD88 & An286 & AJH120 (metagenomic species pangenome msp_0700)
5 reactions.
The model file names no subsystems; reactions are grouped by the subsystem or pathway that their identifiers have in BiGG, VMH, KEGG or MetaCyc, so a group may be only a fragment of its pathway.

1. ATP:D-glucose 6-phosphotransferase (rxn00216), EC 2.7.1.1, 2.7.1.2
   ATP + D-Glucose -> ADP + D-glucose-6-phosphate  (cytosol)

2. 1D-myo-Inositol 3-phosphate phosphahydrolase (rxn00883), EC 3.1.3.25
   H2O + Inositol 3-phosphate -> Phosphate + H+ + L-Inositol  (cytosol)

3. dTTP:alpha-D-glucose-1-phosphate thymidylyltransferase (rxn01675), EC 2.7.7.24, 2.7.7.33
   Glucose-1-phosphate + TTP <-> PPi + dTDPglucose  (cytosol)

4. dTDPglucose 4,6-hydro-lyase (rxn01997), EC 4.2.1.46
   dTDPglucose -> H2O + dTDP-4-oxo-6-deoxy-D-glucose  (cytosol)

5. dTDP-4-dehydro-6-deoxy-D-glucose 3,5-epimerase (rxn02000), EC 5.1.3.13
   dTDP-4-oxo-6-deoxy-D-glucose <-> dTDP-4-oxo-L-rhamnose  (cytosol)